EMBL GEMs Pseudoxanthomonas suwonensis J47: Citric Acid Cycle
Organism: Pseudoxanthomonas suwonensis J47
10 reactions and 14 genes.
The model file names no subsystems; reactions are grouped by the subsystem or pathway that their identifiers have in BiGG, VMH, KEGG or MetaCyc, so a group may be only a fragment of its pathway.

- CoA + S Succinyldihydrolipoamide → Succinyl-CoA + Dihydrolipoamide in the cytosol. Oxoglutarate dehydrogenase (dihydrolipoamide S-succinyltransferase) (EC 2.3.1.61), encoded by WP_028918901.1.
- ATP + CoA + Succinate ⇌ ADP + Phosphate + Succinyl-CoA in the cytosol. Succinyl-CoA synthetase (ADP-forming) (EC 6.2.1.5), encoded by WP_028919184.1 and WP_028919185.1.
- Fumarate + H2O ⇌ L-Malate in the cytosol. Fumarase (EC 4.2.1.2), encoded by WP_028917622.1 or WP_028918878.1.
- L-Malate + NAD+ ⇌ H+ + NADH + Oxaloacetate in the cytosol. Malate dehydrogenase (EC 1.1.1.37), encoded by WP_028920523.1.
- Acetyl-CoA + H2O + Oxaloacetate → Citrate + CoA + H+ in the cytosol. Citrate synthase (EC 2.3.3.3), encoded by WP_024869497.1 or WP_037060378.1.
- Citrate ⇌ Isocitrate in the cytosol. Aconitase (EC 4.2.1.3), encoded by WP_028918828.1 or WP_028918830.1.
- Cis-Aconitate + H2O ⇌ Isocitrate in the cytosol. Aconitase (half-reaction B, Isocitrate hydro-lyase) (EC 4.2.1.3), encoded by WP_028918828.1 or WP_028918830.1.
- Isocitrate + NADP+ ⇌ 2-Oxoglutarate + CO2 + NADPH in the cytosol. Isocitrate dehydrogenase (NADP) (EC 1.1.1.42), encoded by WP_028920490.1.
- 2-Oxoglutarate + CoA + NAD+ → CO2 + NADH + Succinyl-CoA in the cytosol. 2-Oxogluterate dehydrogenase (EC 2.3.1.61), encoded by (WP_028918900.1 and WP_028918901.1 and WP_028918902.1) or (WP_028918900.1 and WP_028918901.1 and WP_081721071.1).
- Citrate ⇌ Cis-Aconitate + H2O in the cytosol. Aconitase (half-reaction A, Citrate hydro-lyase) (EC 4.2.1.3), encoded by WP_028918828.1 or WP_028918830.1.